One subsystem of IAI1 (PaulineGHG/aucomana), a genome-scale metabolic model of an organism or community that the file does not name: 8 reactions and 6 genes.

reaction | equation | compartment | EC | gene rule | PMID
3,4-dihydroxy-2-butanone-4-phosphate synthase | D-ribulose 5-phosphate → H+ + formate + 1-deoxy-L-glycero-tetrulose 4-phosphate | cytosol | - | ECIAI1_3189 | -
6,7-Dimethyl-8-(1-D-ribityl)lumazine:6,7-dimethyl-8-(1-D-ribityl) | 5-amino-6-(D-ribitylamino)uracil + 1-deoxy-L-glycero-tetrulose 4-phosphate → H+ + 6,7-dimethyl-8-(1-D-ribityl)lumazine + phosphate + 2 H2O | cytosol | - | ECIAI1_0415 | -
riboflavin synthase, alpha subunit | H+ + 2 6,7-dimethyl-8-(1-D-ribityl)lumazine → 5-amino-6-(D-ribitylamino)uracil + riboflavin | cytosol | - | (ECIAI1_0415) or (ECIAI1_1714) | -
bifunctional riboflavin kinase and FAD synthetase | riboflavin + ATP → FMN + ADP + H+ | cytosol | - | ECIAI1_0026 | -
bifunctional riboflavin kinase and FAD synthetase | FMN + H+ + ATP ⇌ FAD + diphosphate | cytosol | - | ECIAI1_0026 | -
GTP cyclohydrolase II | 3 H2O + GTP → 2 H+ + diphosphate + 2,5-diamino-6-(5-phospho-D-ribosylamino)pyrimidin-4(3H)-one + formate | cytosol | - | (ECIAI1_3189) or (ECIAI1_1300) | -
fused diaminohydroxyphosphoribosylaminopyrimidine deaminase; 5-amino-6-(5-phosphoribosylamino) uracil reductase | H+ + H2O + 2,5-diamino-6-(5-phospho-D-ribosylamino)pyrimidin-4(3H)-one → 5-amino-6-(5-phospho-D-ribosylamino)uracil + ammonium | cytosol | - | ECIAI1_0414 | -
fused diaminohydroxyphosphoribosylaminopyrimidine deaminase; 5-amino-6-(5-phosphoribosylamino) uracil reductase | 5-amino-6-(5-phospho-D-ribosylamino)uracil + NADPH + H+ → 5-amino-6-(5-phospho-D-ribitylamino)uracil + NADP+ | cytosol | - | ECIAI1_0414 | -

Subsystem: flavin biosynthesis I (bacteria and plants)